AGORA2 Clostridium clostridioforme 90A8: Terpenoid backbone biosynthesis
Organism: Clostridium clostridioforme 90A8
15 reactions and 17 genes.

reaction | equation | compartment | EC | gene rule | PMID
DXPS: 1-deoxy-D-xylulose 5-phosphate synthase | Glyceraldehyde 3-phosphate + H+ + Pyruvate => CO2 + 1-deoxy-D-xylulose 5-phosphate | cytosol | 4.1.3.37 | 999408.3.4507.peg | -
DXPRIr: 1-deoxy-D-xylulose reductoisomerase, reversible | 1-deoxy-D-xylulose 5-phosphate + H+ + NADPH <=> 2-C-methyl-D-erythritol 4-phosphate + NADP+ | cytosol | 1.1.1.267 | HMPREF1090_RS25260 or WP_038259813.1 | -
MEPCT: 2-C-methyl-D-erythritol 4-phosphate cytidylyltransferase | 2-C-methyl-D-erythritol 4-phosphate + CTP + H+ => 4-(cytidine 5-diphospho)-2-C-methyl-D-erythritol + Diphosphate | cytosol | 2.7.7.60 | HMPREF1090_RS15580 or WP_002595962.1 or WP_002594933.1 or WP_002594719.1 or HMPREF1090_RS18090 or HMPREF1090_RS28260 | -
CDPMEK: 4-(cytidine 5-diphospho)-2-C-methyl-D-erythritol kinase | 4-(cytidine 5-diphospho)-2-C-methyl-D-erythritol + ATP => 2-phospho-4-(cytidine 5-diphospho)-2-C-methyl-D-erythritol + ADP + H+ | cytosol | 2.7.1.148 | HMPREF1090_RS14420 | -
MECDPS: 2-C-methyl-D-erythritol 2,4-cyclodiphosphate synthase | 2-phospho-4-(cytidine 5-diphospho)-2-C-methyl-D-erythritol => 2-C-methyl-D-erythritol 2,4-cyclodiphosphate + CMP | cytosol | 4.6.1.12 | WP_002586320.1 or HMPREF1090_RS04865 | -
MECDPDH2: 2C-methyl-D-erythritol 2,4 cyclodiphosphate dehydratase | 2-C-methyl-D-erythritol 2,4-cyclodiphosphate + NADH => 1-hydroxy-2-methyl-2-(E)-butenyl 4-diphosphate + H2O + NAD+ | cytosol | 1.17.7.1 | HMPREF1090_RS25250 | -
DMPPS: 1-hydroxy-2-methyl-2-(E)-butenyl 4-diphosphate reductase (dmpp) | 1-hydroxy-2-methyl-2-(E)-butenyl 4-diphosphate + H+ + NADH => Dimethylallyl diphosphate + H2O + NAD+ | cytosol | 1.17.1.2 | HMPREF1090_RS23735 or WP_002583742.1 | -
DMPPS2r: 4-hydroxy-3-methylbut-2-enyl diphosphate reductase (NADP), reversible | 1-hydroxy-2-methyl-2-(E)-butenyl 4-diphosphate + H+ + NADPH <=> Dimethylallyl diphosphate + H2O + NADP+ | cytosol | 1.17.1.2 | HMPREF1090_RS23735 or WP_002583742.1 | -
LCNGDMAT: dimethylallyl-diphosphate:leachianone-G 2-dimethylallyltransferase | Dimethylallyl diphosphate + Leachianone G <=> Diphosphate + Sophoraflavanone G | cytosol | - | HMPREF1090_RS24245 | -
IPDPS: 1-hydroxy-2-methyl-2-(E)-butenyl 4-diphosphate reductase (ipdp) | 1-hydroxy-2-methyl-2-(E)-butenyl 4-diphosphate + H+ + NADH => H2O + Isopentenyl diphosphate + NAD+ | cytosol | 1.17.1.2 | WP_002583742.1 or HMPREF1090_RS23735 | -
GGTT: geranylgeranyltranstransferase | 2-trans,6-trans,10-trans-geranylgeranyl diphosphate(3-) + Isopentenyl diphosphate => all-trans-Pentaprenyl diphosphate + Diphosphate | cytosol | 2.5.1.81 | HMPREF1090_RS13355 | -
PPTT: trans-pentaprenyltranstransferase | Isopentenyl diphosphate + all-trans-Pentaprenyl diphosphate => all-trans-Hexaprenyl diphosphate + Diphosphate | cytosol | 2.5.1.90 | HMPREF1090_RS13355 | -
HEXTT: trans-hexaprenyltranstransferase | all-trans-Hexaprenyl diphosphate + Isopentenyl diphosphate => all-trans-Heptaprenyl diphosphate + Diphosphate | cytosol | 2.5.1.30 | unknown gene and HMPREF1090_RS13355 | -
HETT: all-trans-Heptaprenyltransferase | all-trans-Heptaprenyl diphosphate + Isopentenyl diphosphate => all-trans-Octaprenyl diphosphate + Diphosphate | cytosol | 2.5.1.90 | - | -
IPDPS2: isopentenyl-diphosphateNAD(P)+ oxidoreductase | 1-hydroxy-2-methyl-2-(E)-butenyl 4-diphosphate + H+ + NADPH => H2O + Isopentenyl diphosphate + NADP+ | cytosol | 1.17.1.2 | WP_002583742.1 or HMPREF1090_RS23735 | -